Glycine, serine and threonine metabolism in Deinococcus soli (ex Cha et al. 2016)
Subsystem of KBase model GCF_001007995.1, a genome-scale metabolic model of Deinococcus soli (ex Cha et al. 2016). It holds 21 reactions and 24 genes.
The model file names no subsystems; reactions are grouped by the subsystem or pathway that their identifiers have in BiGG, VMH, KEGG or MetaCyc, so a group may be only a fragment of its pathway.

1. ATP:L-aspartate 4-phosphotransferase (rxn00337_c0), EC 2.7.2.4
   ATP + L-Aspartate <-> ADP + 4-Phospho-L-aspartate  (cytosol)
   Genes: SY84_RS01050

2. L-Aspartate-4-semialdehyde:NADP+ oxidoreductase (phosphorylating) (rxn01643_c0), EC 1.2.1.11
   NADPH + H+ + 4-Phospho-L-aspartate -> NADP + Phosphate + L-Aspartate4-semialdehyde  (cytosol)
   Genes: SY84_RS12500

3. L-Homoserine:NAD+ oxidoreductase (rxn01301_c0), EC 1.1.1.3
   NAD + L-Homoserine <-> NADH + H+ + L-Aspartate4-semialdehyde  (cytosol)
   Genes: SY84_RS13180

4. L-Homoserine:NADP+ oxidoreductase (rxn01302_c0), EC 1.1.1.3
   NADP + L-Homoserine <-> NADPH + H+ + L-Aspartate4-semialdehyde  (cytosol)
   Genes: SY84_RS13180

5. ATP:(R)-glycerate 3-phosphotransferase (rxn01102_c0), EC 2.7.1.31
   ATP + Glycerate <-> ADP + H+ + 3-Phosphoglycerate  (cytosol)
   Genes: SY84_RS02885

6. 3-Phospho-D-glycerate:NAD+ 2-oxidoreductase (rxn01101_c0), EC 1.1.1.95
   NAD + 3-Phosphoglycerate <-> NADH + H+ + 3-Phosphonooxypyruvate  (cytosol)
   Genes: SY84_RS10865 and SY84_RS03050 and SY84_RS13430

7. ATP:L-homoserine O-phosphotransferase (rxn01300_c0), EC 2.7.1.39
   ATP + L-Homoserine <-> ADP + H+ + O-Phospho-L-homoserine  (cytosol)
   Genes: SY84_RS09355

8. O-phospho-L-homoserine phosphate-lyase (adding water;L-threonine-forming) (rxn01069_c0), EC 4.2.3.1, 4.2.99.2
   H2O + O-Phospho-L-homoserine -> Phosphate + L-Threonine  (cytosol)
   Genes: SY84_RS09240

9. L-threonine ammonia-lyase (2-oxobutanoate-forming) (rxn00737_c0), EC 4.3.1.19
   L-Threonine -> NH3 + 2-Oxobutyrate  (cytosol)
   Genes: SY84_RS09545

10. L-Threonine:NAD+ oxidoreductase (rxn01068_c0), EC 1.1.1.103
   NAD + L-Threonine <-> NADH + H+ + L-2-Amino-acetoacetate  (cytosol)
   Genes: SY84_RS13055

11. Acetyl-CoA:glycine C-acetyltransferase (rxn00274_c0), EC 2.3.1.29
   Acetyl-CoA + Glycine <-> CoA + L-2-Amino-acetoacetate  (cytosol)
   Genes: SY84_RS08125

12. L-threonine acetaldehyde-lyase (glycine-forming) (rxn00541_c0), EC 4.1.2.5
   L-Threonine <-> Glycine + Acetaldehyde  (cytosol)
   Genes: SY84_RS03990

13. 5,10-Methylenetetrahydrofolate:glycine hydroxymethyltransferase (rxn00692_c0), EC 2.1.2.1
   H2O + Glycine + 5-10-Methylenetetrahydrofolate <-> L-Serine + Tetrahydrofolate  (cytosol)
   Genes: SY84_RS06910

14. L-serine ammonia-lyase (rxn00165_c0), EC 4.2.1.13, 4.3.1.17, 4.3.1.19
   L-Serine -> NH3 + Pyruvate  (cytosol)
   Genes: SY84_RS15400 and SY84_RS01840

15. L-Serine:pyruvate aminotransferase (rxn00422_c0), EC 2.6.1.51
   Pyruvate + L-Serine <-> L-Alanine + Hydroxypyruvate  (cytosol)
   Genes: SY84_RS00955

16. L-serine hydro-lyase [adding 1-C-(indol-3-yl)glycerol 3-phosphate; L-tryptophan and glyceraldehyde-3-phosphate-forming] (rxn01964_c0), EC 4.2.1.20
   L-Serine + Indoleglycerol phosphate -> H2O + L-Tryptophan + Glyceraldehyde3-phosphate  (cytosol)
   Genes: SY84_RS00895 and SY84_RS00890

17. S-aminomethyldihydrolipoylprotein:(6S)-tetrahydrofolate aminomethyltransferase (ammonia-forming) (rxn06600_c0), EC 2.1.2.10
   Tetrahydrofolate + S-Aminomethyldihydrolipoylprotein -> NH3 + 5-10-Methylenetetrahydrofolate + Dihydrolipolprotein  (cytosol)
   Genes: SY84_RS12805 and SY84_RS12810

18. dihydrolipoylprotein:NAD+ oxidoreductase (rxn06493_c0), EC 1.8.1.4
   NAD + Dihydrolipolprotein <-> NADH + H+ + Lipoylprotein  (cytosol)
   Genes: (SY84_RS12805 and SY84_RS12800) or SY84_RS12805

19. glycine:lipoylprotein oxidoreductase (decarboxylating and acceptor-aminomethylating) (rxn06377_c0), EC 1.4.4.2
   Glycine + H+ + Lipoylprotein -> CO2 + S-Aminomethyldihydrolipoylprotein  (cytosol)
   Genes: SY84_RS12800

20. glycine:oxygen oxidoreductase (deaminating) (rxn00269_c0), EC 1.4.3.19, 1.4.3.2, 1.4.3.3
   H2O + O2 + Glycine -> NH3 + H2O2 + Glyoxalate  (cytosol)
   Genes: SY84_RS10090

21. choline dehydrogenase (rxn10770_c0), EC 1.1.1.1
   NAD + Choline <-> NADH + H+ + Betaine aldehyde  (cytosol)
   Genes: SY84_RS14855